Generic genome-scale metabolic model of Homo sapiens (QuantitativeBiology/ai-hackathon-humangem): Fructose and mannose metabolism
Organism: Homo sapiens
23 reactions and 27 genes.

- ATP + glyceraldehyde => ADP + D-glyceraldehyde 3-phosphate + H+ in the cytosol. ATP:D-glyceraldehyde 3-phosphotransferase (EC 2.7.1.28), no gene assigned. PMID 12125098. Rhea 13941; KEGG R01059; MetaNetX MNXR180474.
- D-glucitol + NAD+ <=> glucose + H+ + NADH in the cytosol. Aldehyde Reductase (EC 1.1.1.21), no gene assigned. PMID 9537432. MetaNetX MNXR146268.
- D-glucitol + NADP+ <=> glucose + H+ + NADPH in the cytosol. D-Glucitol:NADP+ 1-oxidoreductase (EC 1.1.1.21), encoded by AKR1B1. Rhea 59924; KEGG R01787; MetaNetX MNXR198702.
- D-glucitol + NAD+ <=> fructose + H+ + NADH in the cytosol. D-Glucitol:NAD+ 2-oxidoreductase (EC 1.1.1.14), encoded by SORD. Rhea 33031; KEGG R00875; MetaNetX MNXR189856.
- ATP + fructose => ADP + fructose-1-phosphate + H+ in the cytosol. ATP:D-fructose 1-phosphotransferase (EC 2.7.1.3), encoded by KHK. PMID 2996495, 7833921. Rhea 18145; KEGG R00866; MetaNetX MNXR189690.
- DHAP + glyceraldehyde <=> fructose-1-phosphate in the cytosol. D-fructose 1-phosphate D-glyceraldehyde-3-phosphate-lyase (EC 4.1.2.13), encoded by ALDOC or ALDOB or ALDOA. PMID 5114731, 5655259, 6054986. Rhea 30851; KEGG R02568; MetaNetX MNXR191073.
- ATP + fructose => ADP + fructose-3-phosphate + H+ in the cytosol. fructose phosphorylation (EC 2.7.1.-), encoded by FN3K or FGGY.
- ATP + fructose => ADP + fructose-6-phosphate + H+ in the cytosol. ATP:D-fructose 6-phosphotransferase (EC 2.7.1.1), encoded by HKDC1 or HK1 or HK2 or HK3. PMID 16906315, 7061426, 7150652, 8717435. Rhea 16125; KEGG R00760; MetaNetX MNXR151493.
- ATP + fructose-6-phosphate => ADP + fructose-2,6-bisphosphate + H+ in the cytosol. 6-phosphofructo-2-kinase (fructose-6-phosphate) (EC 2.7.1.105), encoded by PFKFB4 or PFKFB2 or PFKFB1 or PFKFB3. PMID 7506254, 7688733. MetaNetX MNXR124534.
- fructose-2,6-bisphosphate + H2O => fructose-6-phosphate + Pi in the cytosol. beta-D-fructose-2,6-bisphosphate 2-phosphohydrolase (EC 3.1.3.46, 3.1.3.11), encoded by TIGAR or PFKFB4 or PFKFB2 or PFKFB1 or PFKFB3. PMID 11245921, 12379646, 15170386, 15581487, 16316985, 2837207. Rhea 17289; KEGG R00763; MetaNetX MNXR130293.
- fructose-6-phosphate <=> mannose-6-phosphate in the cytosol. D-mannose-6-phosphate aldose-ketose-isomerase (EC 5.3.1.8), encoded by MPI. PMID 10571009, 12231825, 15033941, 2085314, 7702210, 8381960. Rhea 12356; KEGG R00772; MetaNetX MNXR191977.
- mannose-6-phosphate => mannose-1-phosphate in the cytosol. D-mannose 6-phosphate 1,6-phosphomutase (EC 5.4.2.8), encoded by PMM1 or PMM2. PMID 10593562, 12889654, 15361947. Rhea 11140; KEGG R01818; MetaNetX MNXR145703.
- ATP + mannose-1-phosphate => ADP + D-mannose-1,6-bisphosphate + H+ in the cytosol. FAM20B glycosaminoglycan xylosylkinase (mannose-1-phosphate) (EC 2.7.1.-), encoded by FAM20B. PMID 10085245. MetaNetX MNXR103514.
- GDP + H+ + mannose-1-phosphate => GDP-mannose + Pi in the cytosol. GDP:D-mannose-1-phosphate guanylyltransferase (EC 2.7.7.22, 2.7.7.13), encoded by GMPPA and GMPPB. PMID 13876695. Rhea 12905; KEGG R00883; MetaNetX MNXR145513.
- GDP-mannose => GDP-4-dehydro-6-deoxy-D-mannose + H2O in the cytosol. GDP-alpha-D-mannose 4,6-hydro-lyase (GDP-4-dehydro-alpha-D-rhamnose-forming) (EC 4.2.1.47), encoded by GMDS. PMID 9893952. Rhea 23820; KEGG R00888; MetaNetX MNXR189638.
- GDP-4-dehydro-6-deoxy-D-mannose + H+ + NADH => GDP-L-fucose + NAD+ in the cytosol. GDP-L-fucose:NADP+ 4-oxidoreductase (3,5-epimerizing) (EC 1.1.1.271), encoded by GFUS. PMID 10410995, 2428310, 9603974. Rhea 18885; KEGG R05692; MetaNetX MNXR146804.
- GDP-4-dehydro-6-deoxy-D-mannose + H+ + NADPH => GDP-L-fucose + NADP+ in the cytosol. GDP-L-fucose:NADP+ 4-oxidoreductase (3,5-epimerizing) (EC 1.1.1.271), encoded by GFUS. Rhea 18885; KEGG R05692; MetaNetX MNXR198693.
- GTP + H+ + mannose-1-phosphate => GDP-mannose + PPi in the cytosol. GTP:alpha-D-mannose-1-phosphate guanylyltransferase (EC 2.7.7.13), encoded by GMPPA and GMPPB. PMID 10025667, 8549746, 9451026. Rhea 15229; KEGG R00885; MetaNetX MNXR145509.
- ATP + D-glucitol => ADP + H+ + sorbitol-3-phosphate in the cytosol. FAM20B glycosaminoglycan xylosylkinase (D-glucitol) (EC 2.7.1.-), encoded by FAM20B. PMID 2211634. MetaNetX MNXR103725.
- 6-deoxy-L-galactose + ATP <=> ADP + H+ + L-fucose-1-phosphate in the cytosol. ATP:6-deoxy-L-galactose 1-phosphotransferase (EC 2.7.1.52), encoded by FCSK. PMID 12056818, 12413479. Rhea 13241; KEGG R03161; MetaNetX MNXR151974.
- GTP + H+ + L-fucose-1-phosphate => GDP-L-fucose + PPi in the cytosol. GTP:beta-L-fucose-1-phosphate guanylyltransferase (EC 2.7.7.30), encoded by FPGT. PMID 5646162, 6251080. Rhea 13549; KEGG R01951; MetaNetX MNXR198189.
- 6-deoxy-L-galactose => L-fuculose in the cytosol. L-fucose aldose-ketose-isomerase (EC 5.3.1.25), no gene assigned. PMID 457669, 5050937. Rhea 17233; KEGG R03163; MetaNetX MNXR115894.
- ATP + mannose => ADP + H+ + mannose-6-phosphate in the cytosol. ATP:D-mannose 6-phosphotransferase (EC 2.7.1.1), encoded by HKDC1 or HK1 or HK2 or HK3. PMID 16906315, 7061426, 7150652, 8717435. Rhea 11028; KEGG R01326; MetaNetX MNXR152967.